Cardiolipin Biosynthesis CL(i-14:0/i-16:0/18:0/a-21:0) (SMP0446816)

Organism: Homo sapiens
Category: Metabolite Pathway / Metabolic

Summary
Cardiolipin (CL) is an important component of the inner mitochondrial membrane where it constitutes about 20% of the total lipid composition. It is essential for the optimal function of numerous enzymes that are involved in mitochondrial energy metabolism (Wikipedia). Cardiolipin biosynthesis occurs mainly in the mitochondria, but there also exists an alternative synthesis route for CDP-diacylglycerol that takes place in the endoplasmic reticulum. This second route may supplement this pathway. All membrane-localized enzymes are coloured dark green in the image. First, dihydroxyacetone phosphate (or glycerone phosphate) from glycolysis is used by the cytosolic enzyme glycerol-3-phosphate dehydrogenase [NAD(+)] to synthesize sn-glycerol 3-phosphate. Second, the mitochondrial outer membrane enzyme glycerol-3-phosphate acyltransferase esterifies an acyl-group to the sn-1 position of sn-glycerol 3-phosphate to form 1-acyl-sn-glycerol 3-phosphate (lysophosphatidic acid or LPA). Third, the enzyme 1-acyl-sn-glycerol-3-phosphate acyltransferase converts LPA into phosphatidic acid (PA or 1,2-diacyl-sn-glycerol 3-phosphate) by esterifying an acyl-group to the sn-2 position of the glycerol backbone. PA is then transferred to the inner mitochondrial membrane to continue cardiolipin synthesis. Fourth, magnesium-dependent phosphatidate cytidylyltransferase catalyzes the conversion of PA into CDP-diacylglycerol. Fifth, CDP-diacylglycerol--glycerol-3-phosphate 3-phosphatidyltransferase synthesizes phosphatidylglycerophosphate (PGP). Sixth, phosphatidylglycerophosphatase and protein-tyrosine phosphatase dephosphorylates PGP to form phosphatidylglycerol (PG). Last, cardiolipin synthase catalyzes the synthesis of cardiolipin by transferring a phosphatidyl group from a second CDP-diacylglycerol to PG. It requires a divalent metal cation cofactor.

References
PMID 16678169, PMID 21173190, PMID 16460752, PMID 24549054, PMID 7772607, PMID 14702039, PMID 17974005